Xenobiotics metabolism in Escherichia coli MP020980 2
Subsystem of AGORA2 Escherichia coli MP020980 2, a genome-scale metabolic model of Escherichia coli MP020980 2, version 2.01. It holds 35 reactions and 39 genes.

1. 2-Aryl-2-methylmalonate carboxy-lyase
   2-Aryl-2-methylmalonate + proton ⇌ 2-Arylpropionate + Carbon dioxide  (cytosol)
   Genes: WP_001283499.1 or ECMP0209802_RS10580

2. alcophosphamide:NAD+ oxidoreductase
   Aldophosphamide + proton + Nicotinamide adenine dinucleotide - reduced ⇌ Alcophosphamide + Nicotinamide adenine dinucleotide  (cytosol)
   Genes: ECMP0209802_RS16500 or ECMP0209802_RS04470 or ECMP0209802_RS23870 or WP_000737352.1 or WP_000855625.1 or ECMP0209802_RS21335 or ECMP0209802_RS15235

3. 2-carboxybenzaldehyde dehydrogenase
   Water + Nicotinamide adenine dinucleotide + o-Formylbenzoic acid ⇌ 2 proton + Nicotinamide adenine dinucleotide - reduced + Phthalate  (cytosol)
   Genes: ECMP0209802_RS05280 or WP_001289176.1 or WP_001402597.1

4. Cyclohexylamine:oxygen oxidoreductase (deaminating)
   Cyclohexylamine + Water + O2 → Cyclohexanone + Hydrogen peroxide + Ammonium  (cytosol)
   Genes: ECMP0209802_RS09610 or WP_001094499.1

5. (1-Hydroxycyclohexan-1-yl)acetyl-CoA cyclohexanone-lyase
   (1-Hydroxycyclohexan-1-yl)acetyl-CoA ⇌ Acetyl-CoA + Cyclohexanone + proton  (cytosol)
   Genes: ECMP0209802_RS21205 or WP_001013499.1

6. cis-3-Chloro-2-propene-1-ol:NAD+ oxidoreductase
   cis-3-Chloro-2-propene-1-ol + Nicotinamide adenine dinucleotide ⇌ cis-3-Chloroallyl aldehyde + proton + Nicotinamide adenine dinucleotide - reduced  (cytosol)
   Genes: WP_000737352.1 or ECMP0209802_RS23870 or ECMP0209802_RS04470 or ECMP0209802_RS16500 or WP_000855625.1 or ECMP0209802_RS15235 or ECMP0209802_RS21335

7. Cephalosporin-C acetylhdrolase
   Cephalosporin C + Water ⇌ Acetate + Deacetylcephalosporin C + proton  (cytosol)
   Genes: WP_001296987.1

8. Malonyl-CoA:3,4-dichloroaniline N-malonyltransferase
   3,4-Dichloroaniline + Malonyl-CoA ⇌ N-(3,4-Dichlorophenyl)-malonamate + Coenzyme A  (cytosol)
   Genes: WP_000187902.1 or ECMP0209802_RS15310

9. Dichloromethane chloride-lyase (chloride-hydrolysing)
   Dichloromethane + Water ⇌ 2 Hydrochloric Acid + formaldehyde  (cytosol)
   Genes: ECMP0209802_RS07205 or WP_000281680.1 or ECMP0209802_RS03435

10. formaldehyde:NAD+ oxidoreductase (mycothiol-formylating)
   formaldehyde + Mycothiol + Nicotinamide adenine dinucleotide ⇌ proton + Nicotinamide adenine dinucleotide - reduced + S-Formylmycothiol  (cytosol)
   Genes: WP_001402597.1 or WP_001289176.1 or ECMP0209802_RS05280

11. 5,6-dihydro-5-fluorouracil amidohydrolase
   5,6-Dihydro-5-fluorouracil + Water ⇌ alpha-Fluoro-beta-ureidopropionic acid + proton  (cytosol)
   Genes: ECMP0209802_RS24400

12. 5-deoxy-5-fluorocytidine aminohydrolase
   5-Deoxy-5-fluorocytidine + Water + proton ⇌ 5-Deoxy-5-fluorouridine + Ammonium  (cytosol)
   Genes: ECMP0209802_RS20395

13. N-Formimino-L-aspartate iminohydrolase
   Water + N-Formimino-L-aspartate ⇌ N-Formyl-L-aspartate + Ammonium  (cytosol)
   Genes: ECMP0209802_RS20460

14. ATP:5-fluorodeoxyuridine 5-phosphotransferase
   5-Fluorodeoxyuridine + ATP ⇌ 5-Fluorodeoxyuridine monophosphate + ADP  (cytosol)
   Genes: WP_001173673.1

15. ATP:5-fluorouridine 5-phosphotransferase
   5-Fluorouridine + ATP ⇌ 5-Fluorouridine monophosphate + ADP  (cytosol)
   Genes: WP_000808376.1 or ECMP0209802_RS08640

16. 5-fluorouridine monophosphate:diphosphate phospho-alpha-D-ribosyl-transferase
   5-Fluorouracil + proton + 5-Phospho-alpha-D-ribose 1-diphosphate ⇌ 5-Fluorouridine monophosphate + Diphosphate  (cytosol)
   Genes: ECMP0209802_RS10875 or WP_000334220.1

17. ATP:guanidinoethyyl-methyl-phosphate phosphotransferase
   ATP + Guanidinoethyl methyl phosphate ⇌ ADP + proton + N-Phosphoguanidinoethyl methyl phosphate  (cytosol)
   Genes: ECMP0209802_RS09980 or WP_000529576.1

18. 4-Hydroxybenzoylformate carboxy-lyase
   4-Hydroxybenzoylformate + proton ⇌ 4-Hydroxybenzaldehyde (iJN746) + Carbon dioxide  (cytosol)
   Genes: ECMP0209802_RS13635

19. Trichloroethanol:NAD+ Oxidoreductase, EC 1.1.1.1
   Chloral Hydrate + proton + Nicotinamide adenine dinucleotide - reduced → Trichloroethanol + Water + Nicotinamide adenine dinucleotide  (cytosol)
   Genes: ECMP0209802_RS23870 or WP_000737352.1 or ECMP0209802_RS04470 or ECMP0209802_RS16500 or WP_000855625.1 or ECMP0209802_RS21335 or ECMP0209802_RS15235

20. 4-Hydroxymethylsalicylaldehyde: NAD+ Oxidoreductase
   2-Hydroxy-4-hydroxymethyl-benzaldehyde + Water + Nicotinamide adenine dinucleotide ⇌ 4-Hydroxymethylsalicylate + 2 proton + Nicotinamide adenine dinucleotide - reduced  (cytosol)
   Genes: WP_001402597.1 or ECMP0209802_RS05280 or WP_001289176.1

21. 1-Hydroxy-2-naphthaldehyde: NAD+ Oxidoreductase
   1-Hydroxy-2-naphthaldehyde + Water + Nicotinamide adenine dinucleotide ⇌ 1-Hydroxy-2-naphthoate + 2 proton + Nicotinamide adenine dinucleotide - reduced  (cytosol)
   Genes: WP_001402597.1 or ECMP0209802_RS05280 or WP_001289176.1

22. 2-hydroxy-6-oxocyclohexane-1-carbonyl-CoA hydrolase (decyclizing)
   6-Oxo-2-hydroxycyclohexane-1-carboxyl-CoA + Water ⇌ 3-Hydroxypimelyl-CoA + proton  (cytosol)
   Genes: ECMP0209802_RS21190 or ECMP0209802_RS11620

23. 4-hydroxy-5-phenyltetrahydro-1,3-oxazin-2-one:NAD+ oxidoreductase
   4-Hydroxy-5-phenyltetrahydro-1,3-oxazin-2-one + Nicotinamide adenine dinucleotide ⇌ 5-Phenyl-1,3-oxazinane-2,4-dione + proton + Nicotinamide adenine dinucleotide - reduced  (cytosol)
   Genes: WP_000855625.1 or ECMP0209802_RS15235 or ECMP0209802_RS21335 or WP_000737352.1 or ECMP0209802_RS23870 or ECMP0209802_RS16500 or ECMP0209802_RS04470

24. 3-Isopropylbut-3-enoyl-CoA thioesterase
   3-Isopropylbut-3-enoyl-CoA + Water ⇌ 3-Isopropylbut-3-enoic acid + Coenzyme A + 2 proton  (cytosol)
   Genes: ECMP0209802_RS21190 or ECMP0209802_RS11620

25. 2-Ketocyclohexane-1-carboxyl-CoA Hydrolase
   2-Oxocyclohexane-1-carbonyl-CoA + Water ⇌ 2 proton + Pimeloyl-CoA  (cytosol)
   Genes: ECMP0209802_RS11620 or ECMP0209802_RS21190

26. ATP:5-methyldeoxycytidine-5-phosphate phosphotransferase
   ATP + Deoxy-5-methylcytidylate ⇌ 5-Methyldeoxycytidine diphosphate + ADP  (cytosol)
   Genes: WP_000224573.1

27. 3-Methylsalicylaldehyde: NAD+ Oxidoreductase
   Water + 2-Hydroxy-3-methylbenzaldehyde + Nicotinamide adenine dinucleotide ⇌ 3-Methylsalicylate + 2 proton + Nicotinamide adenine dinucleotide - reduced  (cytosol)
   Genes: WP_001289176.1 or ECMP0209802_RS05280 or WP_001402597.1

28. 1-Naphthaldehyde: NAD+ Oxidoreductase
   1-Naphthaldehyde + Water + Nicotinamide adenine dinucleotide ⇌ alpha-Naphthoic acid + 2 proton + Nicotinamide adenine dinucleotide - reduced  (cytosol)
   Genes: ECMP0209802_RS05280 or WP_001289176.1 or WP_001402597.1

29. 2-Naphthaldehyde: NAD+ Oxidoreductase
   2-Naphthaldehyde + Water + Nicotinamide adenine dinucleotide ⇌ beta-Naphthoic acid + 2 proton + Nicotinamide adenine dinucleotide - reduced  (cytosol)
   Genes: ECMP0209802_RS05280 or WP_001289176.1 or WP_001402597.1

30. Penicillin hydrolase
   Water + Penicillin ⇌ proton + Penicilloic acid  (cytosol)
   Genes: ECMP0209802_RS24400

31. Penicillin G Hydrolase
   Water + Penicillin G → Benzylpenicilloic acid + proton  (cytosol)
   Genes: ECMP0209802_RS24400

32. 2-phenyl-1,3-propanediol monocarbamate:NAD+ oxidoreductase
   2-Phenyl-1,3-propanediol monocarbamate + Nicotinamide adenine dinucleotide ⇌ 3-Carbamoyl-2-phenylpropionaldehyde + proton + Nicotinamide adenine dinucleotide - reduced  (cytosol)
   Genes: ECMP0209802_RS21335 or ECMP0209802_RS15235 or WP_000855625.1 or ECMP0209802_RS23870 or WP_000737352.1 or ECMP0209802_RS16500 or ECMP0209802_RS04470

33. trans-3-Chloro-2-propene-1-ol:NAD+ oxidoreductase
   Nicotinamide adenine dinucleotide + trans-3-Chloro-2-propene-1-ol ⇌ proton + Nicotinamide adenine dinucleotide - reduced + trans-3-Chloroallyl aldehyde  (cytosol)
   Genes: WP_000855625.1 or ECMP0209802_RS21335 or ECMP0209802_RS15235 or ECMP0209802_RS04470 or ECMP0209802_RS16500 or WP_000737352.1 or ECMP0209802_RS23870

34. 6-thioinosine 5-monophosphate:NAD+ oxidoreductase
   6-Thioinosine 5-monophosphate + Water + Nicotinamide adenine dinucleotide ⇌ 6-Thioxanthine 5-monophosphate + proton + Nicotinamide adenine dinucleotide - reduced  (cytosol)
   Genes: WP_001299507.1

35. ATP:viomycin O-phosphotransferase
   ATP + Viomycin ⇌ ADP + proton + O-Phosphoviomycin  (cytosol)
   Genes: ECMP0209802_RS24995 or WP_000002907.1